# Cardiolipin Biosynthesis CL(13:0/i-16:0/i-16:0/20:0) (SMP0198150)

Organism: Homo sapiens
Category: Metabolite Pathway / Metabolic

## Description
Cardiolipin (CL) is an important component of the inner mitochondrial membrane where it constitutes about 20% of the total lipid composition. It is essential for the optimal function of numerous enzymes that are involved in mitochondrial energy metabolism (Wikipedia). Cardiolipin biosynthesis occurs mainly in the mitochondria, but there also exists an alternative synthesis route for CDP-diacylglycerol that takes place in the endoplasmic reticulum. This second route may supplement this pathway. All membrane-localized enzymes are coloured dark green in the image. First, dihydroxyacetone phosphate (or glycerone phosphate) from glycolysis is used by the cytosolic enzyme glycerol-3-phosphate dehydrogenase [NAD(+)] to synthesize sn-glycerol 3-phosphate. Second, the mitochondrial outer membrane enzyme glycerol-3-phosphate acyltransferase esterifies an acyl-group to the sn-1 position of sn-glycerol 3-phosphate to form 1-acyl-sn-glycerol 3-phosphate (lysophosphatidic acid or LPA). Third, the enzyme 1-acyl-sn-glycerol-3-phosphate acyltransferase converts LPA into phosphatidic acid (PA or 1,2-diacyl-sn-glycerol 3-phosphate) by esterifying an acyl-group to the sn-2 position of the glycerol backbone. PA is then transferred to the inner mitochondrial membrane to continue cardiolipin synthesis. Fourth, magnesium-dependent phosphatidate cytidylyltransferase catalyzes the conversion of PA into CDP-diacylglycerol. Fifth, CDP-diacylglycerol--glycerol-3-phosphate 3-phosphatidyltransferase synthesizes phosphatidylglycerophosphate (PGP). Sixth, phosphatidylglycerophosphatase and protein-tyrosine phosphatase dephosphorylates PGP to form phosphatidylglycerol (PG). Last, cardiolipin synthase catalyzes the synthesis of cardiolipin by transferring a phosphatidyl group from a second CDP-diacylglycerol to PG. It requires a divalent metal cation cofactor.

## Reactions among these elements
1. Dihydroxyacetone phosphate + NADH => Glycerol 3-phosphate + NAD; enzyme: Glycerol-3-phosphate dehydrogenase [NAD(+)], cytoplasmic (GPD1)

## Proteins
Glycerol-3-phosphate dehydrogenase [NAD(+)], cytoplasmic (GPD1, P21695); 1-Acyl-sn-glycerol-3-phosphate acyltransferase epsilon (AGPAT5, Q9NUQ2); Phosphatidate cytidylyltransferase 2 (CDS2, O95674); CDP-diacylglycerol--glycerol-3-phosphate 3-phosphatidyltransferase, mitochondrial (PGS1, Q32NB8); Phosphatidylglycerophosphatase and protein-tyrosine phosphatase 1 (PTPMT1, Q8WUK0); Glycerol-3-phosphate acyltransferase

## Genes in the diagram
GPAM

## Metabolites
Coenzyme A; Cytidine monophosphate; Cytidine triphosphate; Dihydroxyacetone phosphate; Glycerol 3-phosphate; Hydrogen Ion; Isohexadecanoyl-CoA; NAD; NADH; PG(16:0/16:0); Phosphate; Pyrophosphate; Tridecanoyl-CoA; Water

## References
PMID 16678169, PMID 21173190, PMID 22409430, PMID 18238778, PMID 24549054, PMID 7772607, PMID 14702039, PMID 17974005